Transport, peroxisomal in an organism or community that the file does not name
Subsystem of Model Exported from COBRA Toolbox (Rimmi-K/chkn26), a genome-scale metabolic model of an organism or community that the file does not name. It holds 11 reactions.

reaction | equation | compartment | EC | gene rule | PMID
Diphosphate transporter, peroxisome | Diphosphate [cytosol] <-> Diphosphate [unknownCompartment10] | several | - | - | -
Coenzyme A transport, peroxisomal | CoA [cytosol] <-> CoA [unknownCompartment10] | several | - | - | -
AKG transporter, peroxisome | 2-Oxoglutarate [cytosol] <-> 2-Oxoglutarate [unknownCompartment10] | several | - | - | -
Hydrogen peroxide transport via diffusion, glyoxysome | Hydrogen peroxide [cytosol] <-> Hydrogen peroxide [unknownCompartment10] | several | - | - | -
H2O transport  peroxisomal | H2O [cytosol] <-> H2O [unknownCompartment10] | several | - | - | -
CO2 peroxisomal transport | CO2 [cytosol] <-> CO2 [unknownCompartment10] | several | - | - | -
Superoxide anion transport via diffusion (peroxisome) | superoxide [cytosol] <-> superoxide [unknownCompartment10] | several | - | - | -
O2 transport glycosome | O2 [cytosol] <-> O2 [unknownCompartment10] | several | - | - | -
Phosphate transporter, peroxisome | phosphate [cytosol] <-> phosphate [unknownCompartment10] | several | - | - | -
L-serine transport, peroxisomal | L-serine [cytosol] <-> L-serine [unknownCompartment10] | several | - | - | -
Glycine passive transport to peroxisome | Glycine [cytosol] <-> Glycine [unknownCompartment10] | several | - | - | -